One subsystem of AGORA2 Staphylococcus aureus subsp aureus VRS1, a genome-scale metabolic model of Staphylococcus aureus subsp aureus VRS1, version 2.01: 5 reactions and 7 genes.

1. Acetoacetyl Coenzyme A:Acetate Coa-Transferase, EC 6.2.1.16
   Acetoacetate + ATP + CoA -> Acetoacetyl-CoA + AMP + Diphosphate  (cytosol)
   Genes: unknown gene and (MQA_RS12945 or MQA_RS06250 or MQA_RS06515)

2. 2-Oxobutanoate formate lyase, EC 2.3.1.54
   2-Oxobutanoate + CoA -> Formate + Propanoyl-CoA  (cytosol)
   Genes: MQA_RS06475

3. Phosphate acetyltransferase, EC 2.3.1.8
   phosphate + Propanoyl-CoA -> CoA + Propanoyl phosphate  (cytosol)
   Genes: MQA_RS13010

4. Propionate kinase, EC 2.7.2.1
   ADP + Propanoyl phosphate <-> ATP + Propionate  (cytosol)
   Genes: MQA_RS13555

5. Acetate Coenzyme A Ligase (ADP-Forming), EC 6.2.1.13
   ATP + CoA + Propionate -> ADP + phosphate + Propanoyl-CoA  (cytosol)
   Genes: unknown gene and MQA_RS13665

Subsystem: Propanoate metabolism